One subsystem of Lactobacillus salivarius strain AH43324 (Tjmoutinho/Lactobacillus), a genome-scale metabolic model of Ligilactobacillus salivarius: 3 reactions and 3 genes.
The model file names no subsystems; reactions are grouped by the subsystem or pathway that their identifiers have in BiGG, VMH, KEGG or MetaCyc, so a group may be only a fragment of its pathway.

- NADP + Shikimate <=> NADPH + H+ + 3-Dehydroshikimate in the cytosol. Shikimate:NADP+ 3-oxidoreductase (EC 1.1.1.25, 1.1.1.282), encoded by 1624__SBML_DOTFSBML_DOT__peg_._2099.
- Oxaloacetate + Pretyrosine <=> L-Aspartate + Prephenate in the cytosol. L-arogenate:2-oxoglutarate aminotransferase (EC 2.6.1.57, 2.6.1.78), encoded by 1624__SBML_DOTFSBML_DOT__peg_._749.
- 5-Dehydroquinate => H2O + 3-Dehydroshikimate in the cytosol. 3-Dehydroquinate hydro-lyase (EC 4.2.1.10), encoded by 1624__SBML_DOTFSBML_DOT__peg_._2100.

Genes: 1624__SBML_DOTFSBML_DOT__peg_._2099, 1624__SBML_DOTFSBML_DOT__peg_._749, 1624__SBML_DOTFSBML_DOT__peg_._2100

Subsystem: Phenylalanine, tyrosine and tryptophan biosynthesis